Naphthalene degradation in Nocardia terpenica
Subsystem of 455432.5 (emmamglass/ProbioticsAndWomensHealth), a genome-scale metabolic model of Nocardia terpenica. It holds 6 reactions and 21 genes.
The model file names no subsystems; reactions are grouped by the subsystem or pathway that their identifiers have in BiGG, VMH, KEGG or MetaCyc, so a group may be only a fragment of its pathway.
Gene identifiers with a prefix, such as smac:SMDB11_2671, appear to be sequence matches in KEGG and can belong to other species.

1. Salicylate,Nadh:Oxygen Oxidoreductase (1-Hydroxylating,Decarboxylating), EC 1.14.13.1
   m-Cresotic acid + NADH + O2 + 2 H+ => 4-Methylcatechol + H2O + NAD + CO2  (cytosol)
   Genes: smac:SMDB11_2671 or ntp:CRH09_31030 or ati:AL072_30680 or ntp:CRH09_39890 or ntp:CRH09_31045 or mche:BB28_16790 or pmw:B2K_38935 or sls:SLINC_5467

2. Salicylate,Nadh:Oxygen Oxidoreductase (1-Hydroxylating,Decarboxylating), EC 1.14.13.1
   3-Methylsalicylate + NADH + O2 + 2 H+ => 3-Methylcatechol + H2O + NAD + CO2  (cytosol)
   Genes: smac:SMDB11_2671 or ntp:CRH09_31030 or ati:AL072_30680 or ntp:CRH09_39890 or ntp:CRH09_31045 or mche:BB28_16790 or pmw:B2K_38935 or sls:SLINC_5467

3. Salicylate,Nadh:Oxygen Oxidoreductase (1-Hydroxylating,Decarboxylating), EC 1.14.13.1
   4-Hydroxymethylsalicylate + NADH + O2 + 2 H+ => 4-Hydroxymethylcatechol + H2O + NAD + CO2  (cytosol)
   Genes: smac:SMDB11_2671 or ntp:CRH09_31030 or ati:AL072_30680 or ntp:CRH09_39890 or ntp:CRH09_31045 or mche:BB28_16790 or pmw:B2K_38935 or sls:SLINC_5467

4. Alcohol:Nad+ Oxidoreductase, EC 1.1.1.1
   (2-Naphthyl)methanol + NAD <=> 2-Naphthaldehyde + NADH + H+  (cytosol)
   Genes: ret:RHE_CH00460 or ntp:CRH09_16320 or baco:OXB_2387 or bll:BLJ_0603 or svl:Strvi_4446 or bul:BW21_1944 or zpr:ZPR_1705 or atu:Atu1595 or hya:HY04AAS1_1631 or nfa:NFA_38820 or amd:AMED_6206 or lbi:LEPBI_I3293

5. 1-Hydroxymethylnaphthalene:Nad+ Oxidoreductase, EC 1.1.1.1
   1-Naphthalenemethanol + NAD <=> 1-Naphthaldehyde + NADH + H+  (cytosol)
   Genes: ret:RHE_CH00460 or ntp:CRH09_16320 or baco:OXB_2387 or bll:BLJ_0603 or svl:Strvi_4446 or bul:BW21_1944 or zpr:ZPR_1705 or atu:Atu1595 or hya:HY04AAS1_1631 or nfa:NFA_38820 or amd:AMED_6206 or lbi:LEPBI_I3293

6. 2-hydroxy-2H-chromene-2-carboxylate-(3E)-4-(2-hydroxyphenyl)-2-oxobut-3-enoate isomerase, EC 5.3.99.-, 5.99.1.4
   trans-O-Hydroxybenzylidenepyruvate => 2-Hydroxychromene-2-carboxylate  (cytosol)
   Genes: cna:AB433_10405